Aromatic Compounds Degradation, B Ketoadipate pathway in an organism or community that the file does not name
Subsystem of 161 (emmaatlls/git_repository_emma), a genome-scale metabolic model of an organism or community that the file does not name. It holds 9 reactions and 7 genes.
The model file names no subsystems; reactions are grouped by the subsystem or pathway that their identifiers have in BiGG, VMH, KEGG or MetaCyc, so a group may be only a fragment of its pathway.

- 4-Hydroxybenzoate + H+ + NADPH + O2 → 3,4-Dihydroxybenzoate + H2O + NADP+ in the cytosol. 4 hydroxybenzoate NADPHoxygen oxidoreductase  3 hydroxylating (EC 1.14.13.2, 1.14.13.33), encoded by JKJGDJ_04257.
- 3,4-Dihydroxybenzoate + O2 → Cis,cis-Butadiene-1,2,4-tricarboxylate + 2 H+ in the cytosol. Protocatechuate 3 4 dioxygenase (EC 1.13.11.3), no gene assigned.
- Cis,cis-Butadiene-1,2,4-tricarboxylate + H+ → 4-Carboxymuconolactone in the cytosol. 3 carboxy cis cis muconate cycloisomerase (EC 5.5.1.2), encoded by JKJGDJ_01981.
- 4-Carboxymuconolactone + H+ → 5-Oxo-4,5-dihydrofuran-2-acetate + CO2 in the cytosol. 4-CARBOXYMUCONOLACTONE-DECARBOXYLASE-RXN (EC 4.1.1.44), encoded by JKJGDJ_03297.
- 5-Oxo-4,5-dihydrofuran-2-acetate + H2O → 3-Oxoadipate + H+ in the cytosol. 3-oxoadipate enol-lactone hydrolase (EC 3.1.1.24), encoded by JKJGDJ_05227.
- 3-Oxoadipate + Succinyl-CoA → 3-Oxoadipyl-CoA + Succinate in the cytosol. 3-oxoadipate CoA-transferase (EC 2.8.3.6), no gene assigned.
- Coniferol + NAD+ → Coniferyl aldehyde + H+ + NADH in the cytosol. Coniferyl alcohol dehydrogenase, encoded by JKJGDJ_00625.
- Coniferyl aldehyde + H2O + NAD+ → Ferulate + 2 H+ + NADH in the cytosol. Coniferyl aldehyde dehydrogenase (EC 1.2.1.68), encoded by JKJGDJ_02102.
- H+ + NADH + O2 + Vanillate → 3,4-Dihydroxybenzoate + Formaldehyde + H2O + NAD+ in the cytosol. Vanillateoxygen oxidoreductase  demethylating (EC 1.14.13.82), encoded by JKJGDJ_02671.